A KEGG organism pathway
Organism: Rhodococcus sp. M8-33 (Prokaryotes > Bacteria > Actinomycetota > Rhodococcus)
Derived from the reference map by orthology, which does not show that the pathway is active here.
Only part of this genome's gene assignments is listed here.

## Reactions
1-Hydroxymethylnaphthalene => 1-Naphthaldehyde. 1-Hydroxymethylnaphthalene + NAD+ <=> 1-Naphthaldehyde + NADH + H+ (R06917, EC 1.1.1.1). Catalysed by acetaldehyde dehydrogenase / alcohol dehydrogenase: adhE (QWW98_03860).
(2-Naphthyl)methanol => 2-Naphthaldehyde. (2-Naphthyl)methanol + NAD+ <=> 2-Naphthaldehyde + NADH + H+ (R06927, EC 1.1.1.1). Catalysed by acetaldehyde dehydrogenase / alcohol dehydrogenase: adhE.

Name of this pathway: Naphthalene degradation - Rhodococcus sp. M8-33
KEGG pathway rhoq00626
Class: Metabolism > Xenobiotics biodegradation and metabolism
